CS_bin_19_pep (JianfengLiu1/Biohydrogen_GEMs_iMeta): Threonine and Lysine Metabolism
Organism: an organism or community that the file does not name
9 reactions and 7 genes.
The model file names no subsystems; reactions are grouped by the subsystem or pathway that their identifiers have in BiGG, VMH, KEGG or MetaCyc, so a group may be only a fragment of its pathway.

- L-Aspartate 4-semialdehyde + NADP+ + Phosphate <-> 4-Phospho-L-aspartate + H+ + NADPH in the cytosol. Aspartate-semialdehyde dehydrogenase (EC 1.2.1.11), encoded by CS_bin_19_GM000012. Rhea 24284, 24285; KEGG R02291; MetaNetX MNXR96039.
- L-Aspartate + ATP <-> 4-Phospho-L-aspartate + ADP in the cytosol. Aspartate kinase (EC 2.7.2.4), no gene assigned. Rhea http://identifiers.org/rhea/23776,http://identifiers.org/rhea/23777,http://identifiers.org/rhea/23778,http://identifiers.org/rhea/23779.
- L-Allo-threonine + NADP+ <-> L-2-Amino-3-oxobutanoate + H+ + NADPH in the cytosol. L-allo-threonine dehydrogenase (EC 1.1.1.381), no gene assigned. Rhea 30055, 30056; KEGG R10851; MetaNetX MNXR96121.
- LL-2,6-Diaminoheptanedioate <-> Meso-2,6-Diaminoheptanedioate in the cytosol. Diaminopimelate epimerase (EC 5.1.1.7), encoded by CS_bin_19_GM001272. Rhea 15393, 15394; KEGG R02735; MetaNetX MNXR97143.
- Meso-2,6-Diaminoheptanedioate + H+ -> CO2 + L-Lysine in the cytosol. Diaminopimelate decarboxylase (EC 4.1.1.20), encoded by CS_bin_19_GM001262. Rhea 15101, 15102; KEGG R00451; MetaNetX MNXR97141.
- L-Allo-threonine -> Acetaldehyde + Glycine in the cytosol. L-allo-Threonine Aldolase, encoded by CS_bin_19_GM000904 or CS_bin_19_GM001553.
- H2O + O-Phospho-L-homoserine -> Phosphate + L-Threonine in the cytosol. Threonine synthase (EC 4.2.3.1), encoded by CS_bin_19_GM000258 or CS_bin_19_GM000597. Rhea 10840, 10841; KEGG R01466; MetaNetX MNXR104846.
- L-Threonine -> Acetaldehyde + Glycine in the cytosol. Threonine aldolase (EC 4.1.2.48, 4.1.2.5), encoded by CS_bin_19_GM000904 or CS_bin_19_GM001553. Rhea 19625, 19626; KEGG R00751; MetaNetX MNXR104833.
- L-Aspartate 4-semialdehyde + Pyruvate -> 2,3-Dihydrodipicolinate + 2 H2O + H+ in the cytosol. Dihydrodipicolinate synthase, no gene assigned. Rhea http://identifiers.org/rhea/14845,http://identifiers.org/rhea/14846,http://identifiers.org/rhea/14847,http://identifiers.org/rhea/14848.

Genes: CS_bin_19_GM000012, CS_bin_19_GM001262, CS_bin_19_GM001272, CS_bin_19_GM000904, CS_bin_19_GM001553, CS_bin_19_GM000258, CS_bin_19_GM000597